AGORA 1.03 Haemophilus influenzae R2846, a genome-scale metabolic model of Haemophilus influenzae R2846: subsystems with one or two reactions

- 4-hydroxybenzoate + H+ ⇌ CO2 + Phenol in the cytosol. 4 hydroxybenzoate carboxy lyase phenol forming, encoded by g.545.peg.1689.
Subsystem: Aminobenzoate degradation

- 4-Aminobutanal + H2O + NAD+ → 4-Aminobutanoate + 2 H+ + NADH in the cytosol. Aminobutyraldehyde Dehydrogenase (EC 1.2.1.-, 1.2.1.19, 1.2.1.3), encoded by g.545.peg.483 or g.545.peg.1151 or g.545.peg.1415.
Subsystem: beta-Alanine metabolism

- Fe2+ + Protoporphyrin → 2 H+ + Protoheme in the cytosol. Ferrochelatase, Cytosol, encoded by g.545.peg.829.
Subsystem: Heme synthesis

- dTTP + D-Glucose 1-phosphate + H+ → dTDP-glucose(2-) + Diphosphate in the cytosol. Glucose-1-Phosphate Thymidylyltransferase (EC 2.7.7.24), encoded by unknown gene.
- dTDP-glucose(2-) → dTDP-4-dehydro-6-deoxy-alpha-D-glucose(2-) + H2O in the cytosol. DTDPglucose 4, 6-Dehydratase (EC 4.2.1.46), encoded by g.545.peg.391.
Subsystem: Nucleotide sugar metabolism

- D-Galactarate → 5-Dehydro-4-deoxy-D-glucarate + H2O in the cytosol. galactarate dehydratase (EC 4.2.1.42), encoded by g.545.peg.391.
Subsystem: Ascorbate and aldarate metabolism

- ATP + L-glutamate(1-) + tRNA (Glu) → AMP + L-Glutamyl-tRNA(Glu) + Diphosphate in the cytosol. Glutamyl-tRNA synthetase (EC 6.1.1, 6.1.1.17, 6.1.1.24), encoded by g.545.peg.1184.
Subsystem: tRNA Charging

- CO2 + H2O ⇌ H+ + Bicarbonate in the cytosol. Carboxylic Acid Dissociation, encoded by g.545.peg.1552.
- Hydrogen peroxide + methanol → formaldehyde + 2 H2O in the cytosol. Peroxidase (Multiple Substrates) (EC 1.11.1.21, 1.11.1.6, 1.11.1.7), encoded by g.545.peg.892.
Subsystem: Miscellaneous

- H2O + Diphosphate → H+ + 2 phosphate in the cytosol. Inorganic Diphosphatase (EC 3.6.1.1), encoded by g.545.peg.1014.
Subsystem: Oxidative phosphorylation

- NADP+ + Protein dithiol ⇌ H+ + NADPH + Protein disulfide in the cytosol. NADPH protein-disulfide oxidoreductase, encoded by g.545.peg.11.
- H2O + Peptide-L-methionine + Oxidized thioredoxin ⇌ Peptide-L-methionine (R)-S-oxide + Reduced thioredoxin in the cytosol. Peptide-methionine thioredoxin-disulfide S-oxidoreductase, encoded by g.545.peg.1179.
Subsystem: Others

- H2O + Sedoheptulose 1,7-bisphosphate → phosphate + Sedoheptulose 7-phosphate in the cytosol. Sedoheptulose 1,7-bisphosphate 1-phosphohydrolase, encoded by g.545.peg.596.
Subsystem: Carbon fixation in photosynthetic organisms

- ATP + H2O + Selenide → AMP + phosphate + Selenophosphate in the cytosol. Selenophosphate Synthase (EC 2.7.9.3), encoded by g.545.peg.1246.
Subsystem: Selenoamino acid metabolism

- 3beta-hydroxyandrost-5-en-17-one 3-sulfate(1-) + H2O → 3beta-hydroxyandrost-5-en-17-one + H+ + sulfate in the cytosol. Steryl-Sulfatase (EC 3.1.6.2), encoded by g.545.peg.1366.
Subsystem: Steroid metabolism

- ATP + D-glycerate → 3-Phospho-D-glycerate + ADP + H+ in the cytosol. ATP:(R)-Glycerate 3-Phosphotransferase Ec:2.7.1.31, encoded by g.545.peg.1374 or g.545.peg.634.
Subsystem: Unassigned

- N-[(R)-pantothenoyl]-L-cysteinate + ATP ⇌ N-((R)-4-Phosphopantothenoyl)-L-cysteine + ADP + H+ in the cytosol. ATP:Pantothenate 4-Phosphotransferase (EC 2.7.1.33), encoded by g.545.peg.788.
Subsystem: CoA catabolism